Biosynthesis of amino acids - Diaphorobacter sp. LI3
KEGG pathway dil01230
Organism: Diaphorobacter sp. LI3
Projected from a reference pathway through KEGG orthologs, so not all of it need apply to this organism.
Only part of this genome's gene assignments is listed here.
Class: Pathway map

This map presents a modular architecture of the biosynthesis pathways of twenty amino acids, which may be viewed as consisting of the core part and its extensions. The core part is the KEGG module for conversion of three-carbon compounds from glyceraldehyde-3P to pyruvate, together with the pathways around serine and glycine. This KEGG module is the most conserved one in the KEGG MODULE database and is found in almost all the completely sequenced genomes. The extensions are the pathways containing the reaction modules RM001, RM033, RM032, and RM002 for biosynthesis of branched-chain amino acids (left) and basic amino acids (bottom), and the pathways for biosynthesis of histidine and aromatic amino acids (top right). It is interesting to note that the so-called essential amino acids that cannot be synthesized in human and other organisms generally appear in these extensions. Furthermore, the bottom extension of basic amino acids appears to be most divergent containing multiple pathways for lysine biosynthesis and multiple gene sets for arginine biosynthesis.

## Reactions
- (2S,4S)-4-Hydroxy-2,3,4,5-tetrahydrodipicolinate => 2,3,4,5-Tetrahydrodipicolinate. 2,3,4,5-Tetrahydrodipicolinate + NAD+ + H2O <=> (2S,4S)-4-Hydroxy-2,3,4,5-tetrahydrodipicolinate + NADH + H+ (R04198, EC 1.17.1.8). Catalysed by 4-hydroxy-tetrahydrodipicolinate reductase: dapB (MRB47_18185).
- (2S,4S)-4-Hydroxy-2,3,4,5-tetrahydrodipicolinate => 2,3,4,5-Tetrahydrodipicolinate. 2,3,4,5-Tetrahydrodipicolinate + NADP+ + H2O <=> (2S,4S)-4-Hydroxy-2,3,4,5-tetrahydrodipicolinate + NADPH + H+ (R04199, EC 1.17.1.8). Catalysed by 4-hydroxy-tetrahydrodipicolinate reductase: dapB.
- LL-2,6-Diaminoheptanedioate <=> meso-2,6-Diaminoheptanedioate (R02735, EC 5.1.1.7). Catalysed by diaminopimelate epimerase: dapF (MRB47_04150).
- 2,3,4,5-Tetrahydrodipicolinate => N-Succinyl-2-L-amino-6-oxoheptanedioate. Succinyl-CoA + 2,3,4,5-Tetrahydrodipicolinate + H2O <=> CoA + N-Succinyl-2-L-amino-6-oxoheptanedioate (R04365, EC 2.3.1.117). Catalysed by 2,3,4,5-tetrahydropyridine-2,6-dicarboxylate N-succinyltransferase: dapD (MRB47_11360).
- N-Acetyl-L-glutamate => N-Acetyl-L-glutamate 5-phosphate. ATP + N-Acetyl-L-glutamate <=> ADP + N-Acetyl-L-glutamate 5-phosphate (R02649, EC 2.7.2.8). Catalysed by acetylglutamate kinase: argB (MRB47_17620).
- N-Acetyl-L-glutamate 5-phosphate => N-Acetyl-L-glutamate 5-semialdehyde. N-Acetyl-L-glutamate 5-semialdehyde + Orthophosphate + NADP+ <=> N-Acetyl-L-glutamate 5-phosphate + NADPH + H+ (R03443, EC 1.2.1.38). Catalysed by N-acetyl-gamma-glutamyl-phosphate reductase: argC (MRB47_18895).
- L-Citrulline + L-Aspartate => N-(L-Arginino)succinate. ATP + L-Citrulline + L-Aspartate <=> AMP + Diphosphate + N-(L-Arginino)succinate (R01954, EC 6.3.4.5). Catalysed by argininosuccinate synthase: argG (MRB47_08490).
- 2-Dehydro-3-deoxy-D-arabino-heptonate 7-phosphate => 3-Dehydroquinate. 2-Dehydro-3-deoxy-D-arabino-heptonate 7-phosphate <=> 3-Dehydroquinate + Orthophosphate (R03083, EC 4.2.3.4). Catalysed by 3-dehydroquinate synthase: aroB (MRB47_16790).
- Glycerone phosphate <=> D-Glyceraldehyde 3-phosphate. D-Glyceraldehyde 3-phosphate <=> Glycerone phosphate (R01015, EC 5.3.1.1). Catalysed by triosephosphate isomerase (TIM): tpiA (MRB47_13945).
- 3-Phospho-D-glycerate <=> 2-Phospho-D-glycerate. 2-Phospho-D-glycerate <=> 3-Phospho-D-glycerate (R01518, EC 5.4.2.11). Catalysed by 2,3-bisphosphoglycerate-dependent phosphoglycerate mutase: gpmA (MRB47_04960).
- Phosphoenolpyruvate => Pyruvate. ATP + Pyruvate <=> ADP + Phosphoenolpyruvate (R00200, EC 2.7.1.40). Catalysed by pyruvate kinase: pyk (MRB47_18360).
- L-Methionine => S-Adenosyl-L-methionine. Orthophosphate + Diphosphate + S-Adenosyl-L-methionine <=> ATP + L-Methionine + H2O (R00177, EC 2.5.1.6). Catalysed by S-adenosylmethionine synthetase: metK (MRB47_16920).
